Synthesis and degradation of ketone bodies in Bacillus amyloliquefaciens TA208
Subsystem of Path2Models BMID000000140273, a genome-scale metabolic model of Bacillus amyloliquefaciens TA208. It holds 4 reactions and 6 genes.
The model assigns no subsystems; reactions are grouped by the KEGG pathway of their KEGG reaction, so a group may be only a fragment of its pathway. Arrows are two-way because the pipeline did not curate directions.

1. (R)-3-Hydroxybutanoate:NAD+ oxidoreductase, EC 1.1.1.30
   (R)-3-hydroxybutanoate + NAD(+) ⇌ H(+) + NADH(2-) + acetoacetate  (intracellular)
   Genes: BAMTA208_07925

2. (S)-3-hydroxy-3-methylglutaryl-CoA acetoacetate-lyase (acetyl-CoA-forming), EC 4.1.3.4
   acetoacetate + acetyl-CoA(4-) ⇌ (3S)-3-hydroxy-3-methylglutaryl-CoA(5-)  (intracellular)
   Genes: BAMTA208_07855

3. succinyl-CoA:acetoacetate CoA-transferase, EC 2.8.3.5
   acetoacetate + succinyl-CoA(5-) ⇌ acetoacetyl-CoA(4-) + succinate(2-)  (intracellular)
   Genes: BAMTA208_07915 or BAMTA208_07920

4. Acetyl-CoA:acetyl-CoA C-acetyltransferase, EC 2.3.1.16, 2.3.1.9
   CoA + acetoacetyl-CoA(4-) ⇌ 2 acetyl-CoA(4-)  (intracellular)
   Genes: BAMTA208_04850 or BAMTA208_12390